Fatty acid synthesis in Vibrio fluvialis PG41
Subsystem of AGORA 1.03 Vibrio fluvialis PG41, a genome-scale metabolic model of Vibrio fluvialis PG41. It holds 142 reactions and 16 genes.

- (R)-3-hydroxy-cis-dodec-5-enoyl-[acyl-carrier protein] -> H2O + trans-3-cis-5-dodecenoyl-[acyl-carrier protein] in the cytosol. 3-hydroxyacyl-[acyl-carrier-protein] dehydratase (n-C12:1) (EC 4.2.1.61), no gene assigned.
- H+ + NADH + trans-3-cis-5-dodecenoyl-[acyl-carrier protein] -> cis-dodec-5-enoyl-[acyl-carrier protein] (n-C12:1) + NAD+ in the cytosol. enoyl-[acyl-carrier-protein] reductase (NADH) (n-C12:1) (EC 1.3.1.9), no gene assigned.
- cis-dodec-5-enoyl-[acyl-carrier protein] (n-C12:1) + H+ + Malonyl-[acyl-carrier protein] -> 3-oxo-cis-myristol-7-eoyl-[acyl-carrier protein] + acyl carrier protein + CO2 in the cytosol. 3-oxoacyl-[acyl-carrier-protein] synthase (n-C14:1) (EC 2.3.1.41), no gene assigned.
- acyl carrier protein + ATP + octadecanoate (n-C18:0) -> AMP + Octadecanoyl-ACP (n-C18:0ACP) + Diphosphate in the cytosol. acyl-[acyl-carrier-protein] synthetase  (n-C18:0) (EC 6.2.1.20), no gene assigned.
- acyl carrier protein + ATP + laurate -> AMP + Dodecanoyl-ACP (n-C12:0ACP) + Diphosphate in the cytosol. acyl-[acyl-carrier-protein] synthetase  (n-C12:0) (EC 6.2.1.), no gene assigned.
- Dodecanoyl-ACP (n-C12:0ACP) + H+ + Malonyl-[acyl-carrier protein] -> 3-Oxotetradecanoyl-[acyl-carrier protein] + acyl carrier protein + CO2 in the cytosol. 3-oxoacyl-[acyl-carrier-protein] synthase (n-C14:0) (EC 2.3.1.86), encoded by ((g.210314.CDS.2066 or g.210314.CDS.1878) and (g.210314.CDS.2990)) or ((g.210314.CDS.3984)).
- 3-Oxotetradecanoyl-[acyl-carrier protein] + H+ + NADPH <-> (R)-3-Hydroxytetradecanoyl-[acyl-carrier protein] + NADP+ in the cytosol. 3-oxoacyl-[acyl-carrier-protein] reductase (n-C14:0) (EC 1.1.1.100, 2.3.1.-, 2.3.1.85), encoded by g.210314.CDS.784 or g.210314.CDS.2852 or g.210314.CDS.494 or g.210314.CDS.252.
- (R)-3-Hydroxytetradecanoyl-[acyl-carrier protein] -> H2O + trans-Tetradec-2-enoyl-[acyl-carrier protein] in the cytosol. 3-hydroxyacyl-[acyl-carrier-protein] dehydratase (n-C14:0) (EC 2.3.1.-, 2.3.1.85, 2.3.1.86), encoded by ((g.210314.CDS.3106)) or ((g.210314.CDS.3423)).
- H+ + NADH + trans-Tetradec-2-enoyl-[acyl-carrier protein] -> Myristoyl-ACP (n-C14:0ACP) + NAD+ in the cytosol. enoyl-[acyl-carrier-protein] reductase (NADH) (n-C14:0) (EC 2.3.1.-), no gene assigned.
- H+ + Malonyl-[acyl-carrier protein] + Myristoyl-ACP (n-C14:0ACP) -> 3-Oxohexadecanoyl-[acyl-carrier protein] + acyl carrier protein + CO2 in the cytosol. 3-oxoacyl-[acyl-carrier-protein] synthase (n-C16:0) (EC 2.3.1.86), encoded by ((g.210314.CDS.2066 or g.210314.CDS.1878) and (g.210314.CDS.2990)) or ((g.210314.CDS.3984)).
- 3-Oxohexadecanoyl-[acyl-carrier protein] + H+ + NADPH <-> R-3-hydroxypalmitoyl-[acyl-carrier protein] + NADP+ in the cytosol. 3-oxoacyl-[acyl-carrier-protein] reductase (n-C16:0) (EC 1.1.1.100, 2.3.1.-, 2.3.1.85), encoded by g.210314.CDS.784 or g.210314.CDS.2852 or g.210314.CDS.252 or g.210314.CDS.494.
- R-3-hydroxypalmitoyl-[acyl-carrier protein] -> H2O + trans-Hexadec-2-enoyl-[acyl-carrier protein] in the cytosol. 3-hydroxyacyl-[acyl-carrier-protein] dehydratase (n-C16:0) (EC 2.3.1.-, 2.3.1.85, 2.3.1.86), encoded by ((g.210314.CDS.3106)) or ((g.210314.CDS.3423)).
- H+ + NADH + trans-Hexadec-2-enoyl-[acyl-carrier protein] -> NAD+ + Palmitoyl-ACP (n-C16:0ACP) in the cytosol. enoyl-[acyl-carrier-protein] reductase (NADH) (n-C16:0) (EC 1.3.1.9), no gene assigned.
- H+ + Malonyl-[acyl-carrier protein] + Palmitoyl-ACP (n-C16:0ACP) -> 3-Oxooctadecanoyl-[acyl-carrier protein] + acyl carrier protein + CO2 in the cytosol. 3-oxoacyl-[acyl-carrier-protein] synthase (n-C18:0) (EC 2.3.1.41), encoded by (g.210314.CDS.1878 or g.210314.CDS.2066) and (g.210314.CDS.2990).
- 3-Oxooctadecanoyl-[acyl-carrier protein] + H+ + NADPH <-> (R)-3-Hydroxyoctadecanoyl-[acyl-carrier protein] + NADP+ in the cytosol. 3-oxoacyl-[acyl-carrier-protein] reductase (n-C18:0) (EC 1.1.1.100), encoded by g.210314.CDS.784 or g.210314.CDS.252 or g.210314.CDS.494 or g.210314.CDS.2852.
- (R)-3-Hydroxyoctadecanoyl-[acyl-carrier protein] -> H2O + trans-octadec-2-enoyl-[acyl-carrier protein] in the cytosol. 3-hydroxyacyl-[acyl-carrier-protein] dehydratase (n-C18:0) (EC 2.3.1.-, 4.2.1.-, 4.2.1.61), encoded by g.210314.CDS.3423.
- H+ + NADH + trans-octadec-2-enoyl-[acyl-carrier protein] -> NAD+ + Octadecanoyl-ACP (n-C18:0ACP) in the cytosol. enoyl-[acyl-carrier-protein] reductase (NADH) (n-C18:0) (EC 1.3.1.9), no gene assigned.
- 2 H+ + Malonyl-[acyl-carrier protein] + Myristoyl-ACP (n-C14:0ACP) + NADPH -> R-3-hydroxypalmitoyl-[acyl-carrier protein] + acyl carrier protein + CO2 + NADP+ in the cytosol. 3-hydroxy-palmetoyl-ACP synthesis, no gene assigned.
- Dodecanoyl-ACP (n-C12:0ACP) + 2 H+ + Malonyl-[acyl-carrier protein] + NADPH -> (R)-3-Hydroxytetradecanoyl-[acyl-carrier protein] + acyl carrier protein + CO2 + NADP+ in the cytosol. 3-hydroxy-myristoyl-ACP synthesis, no gene assigned.
- (R)-3-hydroxy-cis-myristol-7-eoyl-[acyl-carrier protein] -> H2O + trans-3-cis-7-myristoleoyl-[acyl-carrier protein] in the cytosol. 3-hydroxyacyl-[acyl-carrier-protein] dehydratase (n-C14:1) (EC 4.2.1.61), no gene assigned.
- H+ + NADH + trans-3-cis-7-myristoleoyl-[acyl-carrier protein] -> NAD+ + cis-tetradec-7-enoyl-[acyl-carrier protein] (n-C14:1) in the cytosol. enoyl-[acyl-carrier-protein] reductase (NADH) (n-C14:1) (EC 1.3.1.9), no gene assigned.
- H+ + Malonyl-[acyl-carrier protein] + cis-tetradec-7-enoyl-[acyl-carrier protein] (n-C14:1) -> 3-oxo-cis-palm-9-eoyl-[acyl-carrier protein] + acyl carrier protein + CO2 in the cytosol. 3-oxoacyl-[acyl-carrier-protein] synthase (n-C16:1) (EC 2.3.1.41), no gene assigned.
- (R)-3-hydroxy-cis-palm-9-eoyl-[acyl-carrier protein] -> H2O + trans-3-cis-9-palmitoleoyl-[acyl-carrier protein] in the cytosol. 3-hydroxyacyl-[acyl-carrier-protein] dehydratase (n-C16:1) (EC 4.2.1.61), no gene assigned.
- H+ + NADH + trans-3-cis-9-palmitoleoyl-[acyl-carrier protein] -> cis-hexadec-9-enoyl-[acyl-carrier protein] (n-C16:1) + NAD+ in the cytosol. enoyl-[acyl-carrier-protein] reductase (NADH) (n-C16:1) (EC 1.3.1.9), no gene assigned.
- H+ + cis-hexadec-9-enoyl-[acyl-carrier protein] (n-C16:1) + Malonyl-[acyl-carrier protein] -> 3-oxo-cis-vacc-11-enoyl-[acyl-carrier protein] + acyl carrier protein + CO2 in the cytosol. 3-oxoacyl-[acyl-carrier-protein] synthase (n-C18:1) (EC 2.3.1.179), no gene assigned.
- (R)-3-hydroxy-cis-vacc-11-enoyl-[acyl-carrier protein] -> H2O + trans-3-cis-11-vacceoyl-[acyl-carrier protein] in the cytosol. 3-hydroxyacyl-[acyl-carrier-protein] dehydratase (n-C18:1) (EC 4.2.1.61), no gene assigned.
- H+ + NADH + trans-3-cis-11-vacceoyl-[acyl-carrier protein] -> NAD+ + cis-octadec-11-enoyl-[acyl-carrier protein] (n-C18:1) in the cytosol. enoyl-[acyl-carrier-protein] reductase (NADH) (n-C18:1) (EC 1.3.1.9), no gene assigned.
- 10-methyl-undecanoyl-ACP + H+ + Malonyl-[acyl-carrier protein] -> 12-methyl-3-oxo-tridecanoyl-ACP + acyl carrier protein + CO2 in the cytosol. 10-methyl-undecanoyl-ACPmalonyl-[acyl-carrier-protein] C-acyltransferase (decarboxylating), encoded by (g.210314.CDS.2990) and (g.210314.CDS.1878 or g.210314.CDS.2066).
- 12-methyl-3-oxo-tridecanoyl-ACP + H+ + NADPH <-> 12-methyl-3-hydroxy-tridecanoyl-ACP + NADP+ in the cytosol. 12-methyl-3-oxo-tridecanoyl-ACPNADP+ oxidoreductase, encoded by g.210314.CDS.494 or g.210314.CDS.252 or g.210314.CDS.2852 or g.210314.CDS.784.
- 12-methyl-3-hydroxy-tridecanoyl-ACP -> 12-methyl-trans-tridec-2-enoyl-ACP + H2O in the cytosol. 12-methyl-3-hydroxy-tridecanoyl-ACP hydro-lyase, encoded by g.210314.CDS.3423.
- cis-dec-3-enoyl-[acyl-carrier protein] (n-C10:1) + H+ + Malonyl-[acyl-carrier protein] -> 3-oxo-cis-dodec-5-enoyl-[acyl-carrier protein] + acyl carrier protein + CO2 in the cytosol. 3-oxoacyl-[acyl-carrier-protein] synthase (n-C12:1) (EC 2.3.1.41), no gene assigned.
- 12-methyl-tridecanoyl-ACP + H+ + Malonyl-[acyl-carrier protein] -> 14-methyl-3-oxo-pentadecanoyl-ACP + acyl carrier protein + CO2 in the cytosol. 12-methyl-tridecanoyl-ACPmalonyl-[acyl-carrier-protein] C-acyltransferase (decarboxylating), encoded by (g.210314.CDS.2990) and (g.210314.CDS.2066 or g.210314.CDS.1878).
- 14-methyl-3-oxo-pentadecanoyl-ACP + H+ + NADPH <-> 14-methyl-3-hydroxy-pentadecanoyl-ACP + NADP+ in the cytosol. 14-methyl-3-oxo-pentadecanoyl-ACPNADP+ oxidoreductase, encoded by g.210314.CDS.784 or g.210314.CDS.494 or g.210314.CDS.252 or g.210314.CDS.2852.
- 14-methyl-3-hydroxy-pentadecanoyl-ACP -> 14-methyl-trans-pentadec-2-enoyl-ACP + H2O in the cytosol. 14-methyl-3-hydroxy-pentadecanoyl-ACP hydro-lyase, encoded by g.210314.CDS.3423.
- 2-methylpropionyl-ACP,isobutyryl-ACP + H+ + Malonyl-[acyl-carrier protein] -> 4-methyl-3-oxo-pentanoyl-ACP + acyl carrier protein + CO2 in the cytosol. 2-methylpropionyl-ACPmalonyl-[acyl-carrier-protein] C-acyltransferase (decarboxylating), encoded by (g.210314.CDS.2990) and (g.210314.CDS.1878 or g.210314.CDS.2066).
- 4-methyl-3-oxo-pentanoyl-ACP + H+ + NADPH <-> 4-methyl-3-hydroxy-pentanoyl-ACP + NADP+ in the cytosol. 4-methyl-3-oxo-pentanoyl-ACPNADP+ oxidoreductase, encoded by g.210314.CDS.784 or g.210314.CDS.252 or g.210314.CDS.494 or g.210314.CDS.2852.
- 4-methyl-3-hydroxy-pentanoyl-ACP -> 4-methyl-trans-pent-2-enoyl-ACP + H2O in the cytosol. 4-methyl-3-hydroxy-pentanoyl-ACP hydro-lyase, encoded by g.210314.CDS.3423.
- 3-methylbutanoyl-ACP,isovaleryl-ACP + H+ + Malonyl-[acyl-carrier protein] -> 5-methyl-3-oxo-hexanoyl-ACP + acyl carrier protein + CO2 in the cytosol. 3-methylbutanoyl-ACPmalonyl-[acyl-carrier-protein] C-acyltransferase (decarboxylating), encoded by (g.210314.CDS.2990) and (g.210314.CDS.2066 or g.210314.CDS.1878).
- 5-methyl-3-oxo-hexanoyl-ACP + H+ + NADPH <-> 5-methyl-3-hydroxy-hexanoyl-ACP + NADP+ in the cytosol. 5-methyl-3-oxo-hexanoyl-ACPNADP+ oxidoreductase, encoded by g.210314.CDS.784 or g.210314.CDS.2852 or g.210314.CDS.252 or g.210314.CDS.494.
- 5-methyl-3-hydroxy-hexanoyl-ACP -> 5-methyl-trans-hex-2-enoyl-ACP + H2O in the cytosol. 5-methyl-3-hydroxy-hexanoyl-ACP hydro-lyase, encoded by g.210314.CDS.3423.
- 5-methyl-trans-hex-2-enoyl-ACP + H+ + NADPH -> 5-methyl-hexanoyl-ACP + NADP+ in the cytosol. 5mthex2eACP[c][e]:nad[c]P+ oxidoreductase (A-specific), encoded by unknown gene.
- 5-methyl-hexanoyl-ACP + H+ + Malonyl-[acyl-carrier protein] -> 7-methyl-3-oxo-octanoyl-ACP + acyl carrier protein + CO2 in the cytosol. 5-methyl-hexanoyl-ACPmalonyl-[acyl-carrier-protein] C-acyltransferase (decarboxylating), encoded by (g.210314.CDS.2066 or g.210314.CDS.1878) and (g.210314.CDS.2990).
- 7-methyl-3-oxo-octanoyl-ACP + H+ + NADPH <-> 7-methyl-3-hydroxy-octanoyl-ACP + NADP+ in the cytosol. 7-methyl-3-oxo-octanoyl-ACPNADP+ oxidoreductase, encoded by g.210314.CDS.2852 or g.210314.CDS.494 or g.210314.CDS.252 or g.210314.CDS.784.
- 7-methyl-3-hydroxy-octanoyl-ACP -> 7-methyl-trans-oct-2-enoyl-ACP + H2O in the cytosol. 7-methyl-3-hydroxy-octanoyl-ACP hydro-lyase, encoded by g.210314.CDS.3423.
- 7-methyl-trans-oct-2-enoyl-ACP + H+ + NADPH -> 7-methyl-octanoyl-ACP + NADP+ in the cytosol. 7mtoct2eACP[c][e]:nad[c]P+ oxidoreductase (A-specific), encoded by unknown gene.
- 7-methyl-octanoyl-ACP + H+ + Malonyl-[acyl-carrier protein] -> 9-methyl-3-oxo-decanoyl-ACP + acyl carrier protein + CO2 in the cytosol. 7-methyl-octanoyl-ACPmalonyl-[acyl-carrier-protein] C-acyltransferase (decarboxylating), encoded by (g.210314.CDS.2990) and (g.210314.CDS.2066 or g.210314.CDS.1878).
- 9-methyl-3-oxo-decanoyl-ACP + H+ + NADPH <-> 9-methyl-3-hydroxy-decanoyl-ACP + NADP+ in the cytosol. 9-methyl-3-oxo-decanoyl-ACPNADP+ oxidoreductase, encoded by g.210314.CDS.784 or g.210314.CDS.494 or g.210314.CDS.252 or g.210314.CDS.2852.
- 9-methyl-3-hydroxy-decanoyl-ACP -> 9-methyl-trans-dec-2-enoyl-ACP + H2O in the cytosol. 9-methyl-3-hydroxy-decanoyl-ACP hydro-lyase, encoded by g.210314.CDS.3423.
- 9-methyl-trans-dec-2-enoyl-ACP + H+ + NADH -> 9-methyl-decanoyl-ACP + NAD+ in the cytosol. 9-methyl-trans-dec-2-enoyl-ACPNAD+ oxidoreductase (A-specific), encoded by unknown gene.
- 9-methyl-decanoyl-ACP + H+ + Malonyl-[acyl-carrier protein] -> 11-methyl-3-oxo-dodecanoyl-ACP + acyl carrier protein + CO2 in the cytosol. 9-methyl-decanoyl-ACPmalonyl-[acyl-carrier-protein] C-acyltransferase (decarboxylating), encoded by (g.210314.CDS.2990) and (g.210314.CDS.1878 or g.210314.CDS.2066).
- 11-methyl-3-oxo-dodecanoyl-ACP + H+ + NADPH <-> 11-methyl-3-hydroxy-dodecanoyl-ACP + NADP+ in the cytosol. 11-methyl-3-oxo-dodecanoyl-ACPNADP+ oxidoreductase, encoded by g.210314.CDS.252 or g.210314.CDS.494 or g.210314.CDS.2852 or g.210314.CDS.784.
- 11-methyl-3-hydroxy-dodecanoyl-ACP -> 11-methyl-trans-dodec-2-enoyl-ACP + H2O in the cytosol. 11-methyl-3-hydroxy-dodecanoyl-ACP hydro-lyase, encoded by g.210314.CDS.3423.
- 11-methyl-trans-dodec-2-enoyl-ACP + H+ + NADH -> 11-methyl-dodecanoyl-ACP + NAD+ in the cytosol. 11-methyl-trans-dodec-2-enoyl-ACPNAD+ oxidoreductase (A-specific), encoded by unknown gene.
- 11-methyl-dodecanoyl-ACP + H+ + Malonyl-[acyl-carrier protein] -> 13-methyl-3-oxo-tetra-decanoyl-ACP + acyl carrier protein + CO2 in the cytosol. 11-methyl-dodecanoyl-ACPmalonyl-[acyl-carrier-protein] C-acyltransferase (decarboxylating), encoded by (g.210314.CDS.2990) and (g.210314.CDS.2066 or g.210314.CDS.1878).
- 13-methyl-3-oxo-tetra-decanoyl-ACP + H+ + NADPH <-> 13-methyl-3-hydroxy-tetra-decanoyl-ACP + NADP+ in the cytosol. 13-methyl-3-oxo-tetra-decanoyl-ACPNADP+ oxidoreductase, encoded by g.210314.CDS.784 or g.210314.CDS.494 or g.210314.CDS.252 or g.210314.CDS.2852.
- 13-methyl-3-hydroxy-tetra-decanoyl-ACP -> 13-methyl-trans-tetra-dec-2-enoyl-ACP + H2O in the cytosol. 13-methyl-3-hydroxy-tetra-decanoyl-ACP hydro-lyase, encoded by g.210314.CDS.3423.
- 13-methyl-trans-tetra-dec-2-enoyl-ACP + H+ + NADH -> 13-methyl-tetra-decanoyl-ACP + NAD+ in the cytosol. 13-methyl-trans-tetra-dec-2-enoyl-ACPNAD+ oxidoreductase (A-specific), encoded by unknown gene.
- 13-methyl-tetra-decanoyl-ACP + H+ + Malonyl-[acyl-carrier protein] -> 15-methyl-3-oxo-hexa-decanoyl-ACP + acyl carrier protein + CO2 in the cytosol. 13-methyl-tetra-decanoyl-ACPmalonyl-[acyl-carrier-protein] C-acyltransferase (decarboxylating), encoded by (g.210314.CDS.2990) and (g.210314.CDS.1878 or g.210314.CDS.2066).
- 15-methyl-3-oxo-hexa-decanoyl-ACP + H+ + NADPH <-> 15-methyl-3-hydroxy-hexa-decanoyl-ACP + NADP+ in the cytosol. 15-methyl-3-oxo-hexa-decanoyl-ACPNADP+ oxidoreductase, encoded by g.210314.CDS.494 or g.210314.CDS.252 or g.210314.CDS.2852 or g.210314.CDS.784.
- 15-methyl-3-hydroxy-hexa-decanoyl-ACP -> 15-methyl-trans-hexa-dec-2-enoyl-ACP + H2O in the cytosol. 15-methyl-3-hydroxy-hexa-decanoyl-ACP hydro-lyase, encoded by g.210314.CDS.3423.
- 15-methyl-trans-hexa-dec-2-enoyl-ACP + H+ + NADPH -> 15-methyl-hexa-decanoyl-ACP + NADP+ in the cytosol. 15mtpalm2eACP[c][e]:nad[c]P+ oxidoreductase (A-specific), encoded by unknown gene.
- 2-methylbutanoyl-ACP,2-methylbutyryl-ACP + H+ + Malonyl-[acyl-carrier protein] -> 4-methyl-3-oxo-hexanoyl-ACP + acyl carrier protein + CO2 in the cytosol. 4-methyl-3-oxo-hexanoyl-ACPmalonyl-[acyl-carrier-protein] C-acyltransferase (decarboxylating), encoded by (g.210314.CDS.2990) and (g.210314.CDS.1878 or g.210314.CDS.2066).
- 4-methyl-3-oxo-hexanoyl-ACP + H+ + NADPH <-> 4-methyl-3-hydroxy-hexanoyl-ACP + NADP+ in the cytosol. 4-methyl-3-oxo-hexanoyl-ACPNADP+ oxidoreductase, encoded by g.210314.CDS.784 or g.210314.CDS.252 or g.210314.CDS.494 or g.210314.CDS.2852.
- 4-methyl-3-hydroxy-hexanoyl-ACP -> 4-methyl-trans-hex-2-enoyl-ACP + H2O in the cytosol. 4-methyl-3-hydroxy-hexanoyl-ACP hydro-lyase, encoded by g.210314.CDS.3423.
- 4-methyl-trans-hex-2-enoyl-ACP + H+ + NADPH -> 4-methyl-hexanoyl-ACP + NADP+ in the cytosol. 4mthex2eACP[c][e]:nad[c]P+ oxidoreductase (A-specific), encoded by unknown gene.
- 4-methyl-hexanoyl-ACP + H+ + Malonyl-[acyl-carrier protein] -> 6-methyl-3-oxo-octanoyl-ACP + acyl carrier protein + CO2 in the cytosol. 4-methyl-hexanoyl-ACPmalonyl-[acyl-carrier-protein] C-acyltransferase (decarboxylating), encoded by (g.210314.CDS.2990) and (g.210314.CDS.1878 or g.210314.CDS.2066).
- 6-methyl-3-oxo-octanoyl-ACP + H+ + NADPH <-> 6-methyl-3-hydroxy-octanoyl-ACP + NADP+ in the cytosol. 6-methyl-3-oxo-octanoyl-ACPNADP+ oxidoreductase, encoded by g.210314.CDS.494 or g.210314.CDS.252 or g.210314.CDS.2852 or g.210314.CDS.784.
- 6-methyl-3-hydroxy-octanoyl-ACP -> 6-methyl-trans-oct-2-enoyl-ACP + H2O in the cytosol. 6-methyl-3-hydroxy-octanoyl-ACP hydro-lyase, encoded by g.210314.CDS.3423.
- 6-methyl-trans-oct-2-enoyl-ACP + H+ + NADH -> 6-methyl-octanoyl-ACP + NAD+ in the cytosol. 6-methyl-trans-oct-2-enoyl-ACPNAD+ oxidoreductase (A-specific), encoded by unknown gene.
- 6-methyl-octanoyl-ACP + H+ + Malonyl-[acyl-carrier protein] -> 8-methyl-3-oxo-decanoyl-ACP + acyl carrier protein + CO2 in the cytosol. 6-methyl-octanoyl-ACPmalonyl-[acyl-carrier-protein] C-acyltransferase (decarboxylating), encoded by (g.210314.CDS.2990) and (g.210314.CDS.2066 or g.210314.CDS.1878).
- 8-methyl-3-oxo-decanoyl-ACP + H+ + NADPH <-> 8-methyl-3-hydroxy-decanoyl-ACP + NADP+ in the cytosol. 8-methyl-3-oxo-decanoyl-ACPNADP+ oxidoreductase, encoded by g.210314.CDS.784 or g.210314.CDS.252 or g.210314.CDS.494 or g.210314.CDS.2852.
- 8-methyl-3-hydroxy-decanoyl-ACP -> 8-methyl-trans-dec-2-enoyl-ACP + H2O in the cytosol. 8-methyl-3-hydroxy-decanoyl-ACP hydro-lyase, encoded by g.210314.CDS.3423.
- 8-methyl-trans-dec-2-enoyl-ACP + H+ + NADH -> 8-methyl-decanoyl-ACP + NAD+ in the cytosol. 8-methyl-trans-dec-2-enoyl-ACPNAD+ oxidoreductase (A-specific), encoded by unknown gene.
- 8-methyl-decanoyl-ACP + H+ + Malonyl-[acyl-carrier protein] -> 10-methyl-3-oxo-dodecanoyl-ACP + acyl carrier protein + CO2 in the cytosol. 8-methyl-decanoyl-ACPmalonyl-[acyl-carrier-protein] C-acyltransferase (decarboxylating), encoded by (g.210314.CDS.2990) and (g.210314.CDS.1878 or g.210314.CDS.2066).
- 10-methyl-3-oxo-dodecanoyl-ACP + H+ + NADPH <-> 10-methyl-3-hydroxy-dodecanoyl-ACP + NADP+ in the cytosol. 10-methyl-3-oxo-dodecanoyl-ACPNADP+ oxidoreductase, encoded by g.210314.CDS.2852 or g.210314.CDS.252 or g.210314.CDS.494 or g.210314.CDS.784.
- 10-methyl-3-hydroxy-dodecanoyl-ACP -> 10-methyl-trans-dodec-2-enoyl-ACP + H2O in the cytosol. 10-methyl-3-hydroxy-dodecanoyl-ACP hydro-lyase, encoded by g.210314.CDS.3423.
- 10-methyl-trans-dodec-2-enoyl-ACP + H+ + NADPH -> 10-methyl-dodecanoyl-ACP + NADP+ in the cytosol. 10mtddec2eACP[c][e]:nad[c]P+ oxidoreductase (A-specific), encoded by unknown gene.
- 10-methyl-dodecanoyl-ACP + H+ + Malonyl-[acyl-carrier protein] -> 12-methyl-3-oxo-tetra-decanoyl-ACP + acyl carrier protein + CO2 in the cytosol. 10-methyl-dodecanoyl-ACPmalonyl-[acyl-carrier-protein] C-acyltransferase (decarboxylating), encoded by (g.210314.CDS.2990) and (g.210314.CDS.2066 or g.210314.CDS.1878).
- 12-methyl-3-oxo-tetra-decanoyl-ACP + H+ + NADPH <-> 12-methyl-3-hydroxy-tetra-decanoyl-ACP + NADP+ in the cytosol. 12-methyl-3-oxo-tetra-decanoyl-ACPNADP+ oxidoreductase, encoded by g.210314.CDS.494 or g.210314.CDS.252 or g.210314.CDS.2852 or g.210314.CDS.784.
- 12-methyl-3-hydroxy-tetra-decanoyl-ACP -> 12-methyl-trans-tetra-dec-2-enoyl-ACP + H2O in the cytosol. 12-methyl-3-hydroxy-tetra-decanoyl-ACP hydro-lyase, encoded by g.210314.CDS.3423.
- 12-methyl-trans-tetra-dec-2-enoyl-ACP + H+ + NADH -> 12-methyl-tetra-decanoyl-ACP + NAD+ in the cytosol. 12-methyl-trans-tetra-dec-2-enoyl-ACPNAD+ oxidoreductase (A-specific), encoded by unknown gene.
- 12-methyl-tetra-decanoyl-ACP + H+ + Malonyl-[acyl-carrier protein] -> 14-methyl-3-oxo-hexa-decanoyl-ACP + acyl carrier protein + CO2 in the cytosol. 12-methyl-tetra-decanoyl-ACPmalonyl-[acyl-carrier-protein] C-acyltransferase (decarboxylating), encoded by (g.210314.CDS.1878 or g.210314.CDS.2066) and (g.210314.CDS.2990).
- 14-methyl-3-oxo-hexa-decanoyl-ACP + H+ + NADPH <-> 14-methyl-3-hydroxy-hexa-decanoyl-ACP + NADP+ in the cytosol. 14-methyl-3-oxo-hexa-decanoyl-ACPNADP+ oxidoreductase, encoded by g.210314.CDS.784 or g.210314.CDS.2852 or g.210314.CDS.494 or g.210314.CDS.252.
- 14-methyl-3-hydroxy-hexa-decanoyl-ACP -> 14-methyl-trans-hexa-dec-2-enoyl-ACP + H2O in the cytosol. 14-methyl-3-hydroxy-hexa-decanoyl-ACP hydro-lyase, encoded by g.210314.CDS.3423.
- 14-methyl-trans-hexa-dec-2-enoyl-ACP + H+ + NADPH -> 14-methyl-hexa-decanoyl-ACP + NADP+ in the cytosol. 14mtpalm2eACP[c][e]:nad[c]P+ oxidoreductase (A-specific), encoded by unknown gene.
- 4-methyl-pentanoyl-ACP + H+ + Malonyl-[acyl-carrier protein] -> 6-methyl-3-oxo-heptanoyl-ACP + acyl carrier protein + CO2 in the cytosol. 4-methyl-pentanoyl-ACPmalonyl-[acyl-carrier-protein] C-acyltransferase (decarboxylating), encoded by (g.210314.CDS.2990) and (g.210314.CDS.1878 or g.210314.CDS.2066).
- 6-methyl-3-oxo-heptanoyl-ACP + H+ + NADPH <-> 6-methyl-3-hydroxy-heptanoyl-ACP + NADP+ in the cytosol. 6-methyl-3-oxo-heptanoyl-ACPNADP+ oxidoreductase, encoded by g.210314.CDS.2852 or g.210314.CDS.252 or g.210314.CDS.494 or g.210314.CDS.784.
- 6-methyl-3-hydroxy-heptanoyl-ACP -> 6-methyl-trans-hept-2-enoyl-ACP + H2O in the cytosol. 6-methyl-3-hydroxy-heptanoyl-ACP hydro-lyase, encoded by g.210314.CDS.3423.
- 6-methyl-heptanoyl-ACP + H+ + Malonyl-[acyl-carrier protein] -> 8-methyl-3-oxo-nonanoyl-ACP + acyl carrier protein + CO2 in the cytosol. 6-methyl-heptanoyl-ACPmalonyl-[acyl-carrier-protein] C-acyltransferase (decarboxylating), encoded by (g.210314.CDS.2990) and (g.210314.CDS.1878 or g.210314.CDS.2066).
- 8-methyl-3-oxo-nonanoyl-ACP + H+ + NADPH <-> 8-methyl-3-hydroxy-nonanoyl-ACP + NADP+ in the cytosol. 8-methyl-3-oxo-nonanoyl-ACPNADP+ oxidoreductase, encoded by g.210314.CDS.494 or g.210314.CDS.252 or g.210314.CDS.2852 or g.210314.CDS.784.
- 8-methyl-3-hydroxy-nonanoyl-ACP -> 8-methyl-trans-non-2-enoyl-ACP + H2O in the cytosol. 8-methyl-3-hydroxy-nonanoyl-ACP hydro-lyase, encoded by g.210314.CDS.3423.
- 8-methyl-nonanoyl-ACP + H+ + Malonyl-[acyl-carrier protein] -> 10-methyl-3-oxo-undecanoyl-ACP + acyl carrier protein + CO2 in the cytosol. 8-methyl-nonanoyl-ACPmalonyl-[acyl-carrier-protein] C-acyltransferase (decarboxylating), encoded by (g.210314.CDS.2990) and (g.210314.CDS.2066 or g.210314.CDS.1878).
- 10-methyl-3-oxo-undecanoyl-ACP + H+ + NADPH <-> 10-methyl-3-hydroxy-undecanoyl-ACP + NADP+ in the cytosol. 10-methyl-3-oxo-undecanoyl-ACPNADP+ oxidoreductase, encoded by g.210314.CDS.784 or g.210314.CDS.494 or g.210314.CDS.252 or g.210314.CDS.2852.
- 10-methyl-3-hydroxy-undecanoyl-ACP -> 10-methyl-trans-undec-2-enoyl-ACP + H2O in the cytosol. 10-methyl-3-hydroxy-undecanoyl-ACP hydro-lyase, encoded by g.210314.CDS.3423.
- 2-Methylprop-2-enoyl-CoA + H2O -> (S)-3-Hydroxyisobutyryl-CoA in the cytosol. 3-hydroxyacyl-CoA dehydratase (3-hydroxyisobutyryl-CoA) (EC 4.2.1.17), encoded by ((g.210314.CDS.688)) or ((g.210314.CDS.631)).
- 2-methylcrotonoyl-CoA(4-) + H2O <-> (2S,3S)-3-hydroxy-2-methylbutanoyl-CoA(4-) in the cytosol. 2-Methylprop-2-enoyl-CoA (2-Methylbut-2-enoyl-CoA), encoded by ((g.210314.CDS.631)) or ((g.210314.CDS.688)).
- (2S,3S)-3-hydroxy-2-methylbutanoyl-CoA(4-) + NAD+ <-> 2-methylacetoacetyl-CoA(4-) + H+ + NADH in the cytosol. 3-hydroxyacyl-CoA dehydrogenase (2-Methylacetoacetyl-CoA) (EC 1.1.1.178, 1.1.1.35), encoded by ((g.210314.CDS.688) and (g.210314.CDS.631)) or ((g.210314.CDS.631)).
- ATP + CoA + tetradecanoate (n-C14:0) <-> AMP + Diphosphate + Tetradecanoyl-CoA (n-C14:0CoA) in the cytosol. fatty-acid--CoA ligase (tetradecanoate), encoded by g.210314.CDS.4767 or g.210314.CDS.289 or g.210314.CDS.2817 or g.210314.CDS.1928.
- ATP + CoA + Hexadecanoate (n-C16:0) <-> AMP + Palmitoyl-CoA (n-C16:0CoA) + Diphosphate in the cytosol. fatty-acid--CoA ligase (hexadecanoate) (EC 6.2.1.3), encoded by g.210314.CDS.289 or g.210314.CDS.4767 or g.210314.CDS.1928 or g.210314.CDS.2817.
- ATP + CoA + Hexadecenoate (n-C16:1) <-> AMP + Hexadecenoyl-CoA (n-C16:1CoA) + Diphosphate in the cytosol. Fatty-Acid- Coenzyme A Ligase (Hexadecenoate), encoded by g.210314.CDS.4767 or g.210314.CDS.289 or g.210314.CDS.2817 or g.210314.CDS.1928.
- ATP + CoA + octadecanoate (n-C18:0) <-> AMP + Diphosphate + Stearoyl-CoA (n-C18:0CoA) in the cytosol. fatty-acid--CoA ligase (octadecanoate) (EC 6.2.1.3), encoded by g.210314.CDS.2817 or g.210314.CDS.1928 or g.210314.CDS.4767 or g.210314.CDS.289.
- ATP + CoA + octadecenoate (n-C18:1) <-> AMP + Octadecenoyl-CoA (n-C18:1CoA) + Diphosphate in the cytosol. fatty-acid--CoA ligase (octadecenoate), encoded by g.210314.CDS.1928 or g.210314.CDS.2817 or g.210314.CDS.4767 or g.210314.CDS.289.
- ATP + CoA + Fatty acid (Anteiso-C15:0) <-> fa4coa,Anteiso-C15:0 CoA Anteisopentadecanoyl-CoA + AMP + Diphosphate in the cytosol. fatty-acid--CoA ligase (ANTEISO15), encoded by g.210314.CDS.1928 or g.210314.CDS.2817 or g.210314.CDS.4767 or g.210314.CDS.289.
- ATP + CoA + Fatty acid (Anteiso-C17:0) <-> fa12coa,Anteiso-C17:0 CoA Anteisoheptadecanoyl-CoA + AMP + Diphosphate in the cytosol. fatty-acid--CoA ligase (ANTEISO17), encoded by g.210314.CDS.289 or g.210314.CDS.4767 or g.210314.CDS.1928 or g.210314.CDS.2817.
- ATP + CoA + Fatty acid (Iso-C14:0) <-> AMP + fa1coa,Iso-C14:0 CoA Isotetradecanoyl-CoA + Diphosphate in the cytosol. fatty-acid--CoA ligase (ISO14), encoded by g.210314.CDS.289 or g.210314.CDS.4767 or g.210314.CDS.2817 or g.210314.CDS.1928.
- ATP + CoA + Fatty acid (Iso-C15:0) <-> AMP + fa3coa,Iso-C15:0 CoA Isopentadecanoyl-CoA + Diphosphate in the cytosol. fatty-acid--CoA ligase (ISO15), encoded by g.210314.CDS.1928 or g.210314.CDS.2817 or g.210314.CDS.4767 or g.210314.CDS.289.
- ATP + CoA + Fatty acid (iso-C16:0) <-> AMP + fa6coa,Iso-C16:0 CoA Isohexadecanoyl-CoA + Diphosphate in the cytosol. fatty-acid--CoA ligase (ISO16), encoded by g.210314.CDS.1928 or g.210314.CDS.2817 or g.210314.CDS.4767 or g.210314.CDS.289.
- ATP + CoA + Fatty acid (Iso-C17:0) <-> AMP + fa11coa, Iso-C17:0 CoA Isoheptadecanoyl-CoA + Diphosphate in the cytosol. fatty-acid--CoA ligase (ISO17), encoded by g.210314.CDS.4767 or g.210314.CDS.289 or g.210314.CDS.2817 or g.210314.CDS.1928.
- Acetoacetyl-CoA + H+ + NADH <-> (S)-3-hydroxybutanoyl-CoA(4-) + NAD+ in the cytosol. 3-hydroxyacyl-CoA dehydrogenase (acetoacetyl-CoA) (EC 1.1.1.35), encoded by ((g.210314.CDS.631) and (g.210314.CDS.688)) or ((g.210314.CDS.631)).
- (S)-3-hydroxybutanoyl-CoA(4-) <-> crotonoyl-CoA(4-) + H2O in the cytosol. 3-hydroxyacyl-CoA dehydratase (3-hydroxybutanoyl-CoA) (EC 4.2.1.150, 4.2.1.17, 4.2.1.55), encoded by g.210314.CDS.631.
- 3-Oxohexanoyl-CoA + H+ + NADH <-> (S)-3-Hydroxyhexanoyl-CoA + NAD+ in the cytosol. 3-hydroxyacyl-CoA dehydrogenase (3-oxohexanoyl-CoA) (EC 1.1.1.211, 1.1.1.35), encoded by ((g.210314.CDS.688) and (g.210314.CDS.631)) or ((g.210314.CDS.631)).
- 3-Oxooctanoyl-CoA + H+ + NADH <-> (S)-3-Hydroxyoctanoyl-CoA + NAD+ in the cytosol. 3-hydroxyacyl-CoA dehydrogenase (3-oxooctanoyl-CoA) (EC 1.1.1.211, 1.1.1.35), encoded by ((g.210314.CDS.631) and (g.210314.CDS.688)) or ((g.210314.CDS.631)).
- (S)-3-Hydroxyoctanoyl-CoA <-> H2O + trans-Oct-2-enoyl-CoA in the cytosol. 3-hydroxyacyl-CoA dehydratase (3-hydroxyoctanoyl-CoA) (EC 4.2.1.17, 4.2.1.74), encoded by g.210314.CDS.631.
- 3-Oxodecanoyl-CoA + H+ + NADH <-> (S)-3-Hydroxydecanoyl-CoA + NAD+ in the cytosol. 3-hydroxyacyl-CoA dehydrogenase (3-oxodecanoyl-CoA) (EC 1.1.1.211, 1.1.1.35), encoded by ((g.210314.CDS.631) and (g.210314.CDS.688)) or ((g.210314.CDS.631)).
- (S)-3-Hydroxydecanoyl-CoA <-> trans-Dec-2-enoyl-CoA + H2O in the cytosol. 3-hydroxyacyl-CoA dehydratase (3-hydroxydecanoyl-CoA) (EC 4.2.1.17, 4.2.1.74), encoded by g.210314.CDS.631.
- 3-Oxododecanoyl-CoA + H+ + NADH <-> (S)-3-Hydroxydodecanoyl-CoA + NAD+ in the cytosol. 3-hydroxyacyl-CoA dehydrogenase (3-oxododecanoyl-CoA) (EC 1.1.1.211, 1.1.1.35), encoded by ((g.210314.CDS.631) and (g.210314.CDS.688)) or ((g.210314.CDS.631)).
- (S)-3-Hydroxydodecanoyl-CoA <-> trans-Dodec-2-enoyl-CoA + H2O in the cytosol. 3-hydroxyacyl-CoA dehydratase (3-hydroxydodecanoyl-CoA) (EC 4.2.1.17, 4.2.1.74), encoded by g.210314.CDS.631.
- 3-Oxotetradecanoyl-CoA + H+ + NADH <-> (S)-3-Hydroxytetradecanoyl-CoA + NAD+ in the cytosol. 3-hydroxyacyl-CoA dehydrogenase (3-oxotetradecanoyl-CoA) (EC 1.1.1.211, 1.1.1.35), encoded by ((g.210314.CDS.688) and (g.210314.CDS.631)) or ((g.210314.CDS.631)).
- (S)-3-Hydroxytetradecanoyl-CoA <-> H2O + trans-Tetradec-2-enoyl-CoA in the cytosol. 3-hydroxyacyl-CoA dehydratase (3-hydroxytetradecanoyl-CoA) (EC 4.2.1.17, 4.2.1.74), encoded by g.210314.CDS.631.
- 3-oxopalmitoyl-CoA(4-) + H+ + NADH <-> (S)-3-Hydroxyhexadecanoyl-CoA + NAD+ in the cytosol. 3-hydroxyacyl-CoA dehydrogenase (3-oxohexadecanoyl-CoA) (EC 1.1.1.211, 1.1.1.35), encoded by ((g.210314.CDS.631) and (g.210314.CDS.688)) or ((g.210314.CDS.631)).
- (S)-3-Hydroxyhexadecanoyl-CoA <-> H2O + trans-Hexadec-2-enoyl-CoA in the cytosol. 3-hydroxyacyl-CoA dehydratase (3-hydroxyhexadecanoyl-CoA) (EC 4.2.1.17, 4.2.1.74), encoded by g.210314.CDS.631.
- (3S)-3-Hydroxyadipyl-CoA + NAD+ -> H+ + NADH + 3-Oxoadipyl-CoA in the cytosol. 3-hydroxyadipyl-CoA dehydrogenase (NADH) (EC 1.1.1.157, 1.1.1.35), encoded by ((g.210314.CDS.631) and (g.210314.CDS.688)) or ((g.210314.CDS.631)).
- Acetyl-ACP + H+ + Malonyl-[acyl-carrier protein] -> acyl carrier protein + Acetoacetyl-ACP + CO2 in the cytosol. beta-ketoacyl-ACP synthase (EC 2.3.1.-, 2.3.1.179, 2.3.1.180), encoded by ((g.210314.CDS.2066 or g.210314.CDS.1878) and (g.210314.CDS.2990)) or ((g.210314.CDS.3984)).
- Acetoacetyl-ACP + H+ + NADPH <-> (3R)-3-Hydroxyacyl-[acyl-carrier protein] + NADP+ in the cytosol. 3-oxoacyl-[acyl-carrier-protein] reductase (n-C4:0) (EC 1.1.1.100), encoded by g.210314.CDS.784 or g.210314.CDS.252 or g.210314.CDS.494 or g.210314.CDS.2852.
- (3R)-3-Hydroxyacyl-[acyl-carrier protein] -> But-2-enoyl-[acyl-carrier protein] + H2O in the cytosol. 3-hydroxyacyl-[acyl-carrier-protein] dehydratase (n-C4:0) (EC 4.2.1.58), encoded by ((g.210314.CDS.3106)) or ((g.210314.CDS.3423)).
- But-2-enoyl-[acyl-carrier protein] + H+ + NADH -> Butyryl-ACP (n-C4:0ACP) + NAD+ in the cytosol. enoyl-[acyl-carrier-protein] reductase (NADH) (n-C4:0) (EC 2.3.1.-), no gene assigned.
- Butyryl-ACP (n-C4:0ACP) + H+ + Malonyl-[acyl-carrier protein] -> 3-Oxohexanoyl-[acyl-carrier protein] + acyl carrier protein + CO2 in the cytosol. 3-oxoacyl-[acyl-carrier-protein] synthase (n-C6:0) (EC 2.3.1.86), encoded by ((g.210314.CDS.2990) and (g.210314.CDS.1878 or g.210314.CDS.2066)) or ((g.210314.CDS.3984)).
- 3-Oxohexanoyl-[acyl-carrier protein] + H+ + NADPH <-> (R)-3-Hydroxyhexanoyl-[acyl-carrier protein] + NADP+ in the cytosol. 3-oxoacyl-[acyl-carrier-protein] reductase (n-C6:0) (EC 1.1.1.100, 2.3.1.-, 2.3.1.85), encoded by g.210314.CDS.784 or g.210314.CDS.2852 or g.210314.CDS.494 or g.210314.CDS.252.
- (R)-3-Hydroxyhexanoyl-[acyl-carrier protein] -> H2O + trans-Hex-2-enoyl-[acyl-carrier protein] in the cytosol. 3-hydroxyacyl-[acyl-carrier-protein] dehydratase (n-C6:0) (EC 2.3.1.-, 2.3.1.85, 2.3.1.86), encoded by ((g.210314.CDS.3106)) or ((g.210314.CDS.3423)).
- H+ + NADH + trans-Hex-2-enoyl-[acyl-carrier protein] -> Hexanoyl-ACP (n-C6:0ACP) + NAD+ in the cytosol. enoyl-[acyl-carrier-protein] reductase (NADH) (n-C6:0) (EC 2.3.1.-), no gene assigned.
- H+ + Hexanoyl-ACP (n-C6:0ACP) + Malonyl-[acyl-carrier protein] -> 3-Oxooctanoyl-[acyl-carrier protein] + acyl carrier protein + CO2 in the cytosol. 3-oxoacyl-[acyl-carrier-protein] synthase (n-C8:0) (EC 2.3.1.86), encoded by ((g.210314.CDS.2990) and (g.210314.CDS.1878 or g.210314.CDS.2066)) or ((g.210314.CDS.3984)).
- 3-Oxooctanoyl-[acyl-carrier protein] + H+ + NADPH <-> (R)-3-Hydroxyoctanoyl-[acyl-carrier protein] + NADP+ in the cytosol. 3-oxoacyl-[acyl-carrier-protein] reductase (n-C8:0) (EC 1.1.1.100, 2.3.1.-, 2.3.1.85), encoded by g.210314.CDS.784 or g.210314.CDS.494 or g.210314.CDS.252 or g.210314.CDS.2852.
- (R)-3-Hydroxyoctanoyl-[acyl-carrier protein] -> H2O + trans-Oct-2-enoyl-[acyl-carrier protein] in the cytosol. 3-hydroxyacyl-[acyl-carrier-protein] dehydratase (n-C8:0) (EC 2.3.1.-, 2.3.1.85, 2.3.1.86), encoded by ((g.210314.CDS.3106)) or ((g.210314.CDS.3423)).
- H+ + NADH + trans-Oct-2-enoyl-[acyl-carrier protein] -> NAD+ + Octanoyl-ACP (n-C8:0ACP) in the cytosol. enoyl-[acyl-carrier-protein] reductase (NADH) (n-C8:0) (EC 2.3.1.-), no gene assigned.
- H+ + Malonyl-[acyl-carrier protein] + Octanoyl-ACP (n-C8:0ACP) -> 3-Oxodecanoyl-[acyl-carrier protein] + acyl carrier protein + CO2 in the cytosol. 3-oxoacyl-[acyl-carrier-protein] synthase (n-C10:0) (EC 2.3.1.86), encoded by ((g.210314.CDS.2066 or g.210314.CDS.1878) and (g.210314.CDS.2990)) or ((g.210314.CDS.3984)).
- 3-Oxodecanoyl-[acyl-carrier protein] + H+ + NADPH <-> (R)-3-Hydroxydecanoyl-[acyl-carrier protein] + NADP+ in the cytosol. 3-oxoacyl-[acyl-carrier-protein] reductase (n-C10:0) (EC 1.1.1.100, 2.3.1.-, 2.3.1.85), encoded by g.210314.CDS.784 or g.210314.CDS.2852 or g.210314.CDS.252 or g.210314.CDS.494.
- (R)-3-Hydroxydecanoyl-[acyl-carrier protein] -> H2O + trans-Dec-2-enoyl-[acyl-carrier protein] in the cytosol. 3-hydroxyacyl-[acyl-carrier-protein] dehydratase (n-C10:0) (EC 2.3.1.-, 2.3.1.85, 2.3.1.86), encoded by ((g.210314.CDS.3106)) or ((g.210314.CDS.3423)) or ((g.210314.CDS.3106)).
- H+ + NADH + trans-Dec-2-enoyl-[acyl-carrier protein] -> Decanoyl-ACP (n-C10:0ACP) + NAD+ in the cytosol. enoyl-[acyl-carrier-protein] reductase (NADH) (n-C10:0) (EC 2.3.1.-), no gene assigned.
- Decanoyl-ACP (n-C10:0ACP) + H+ + Malonyl-[acyl-carrier protein] -> 3-Oxododecanoyl-[acyl-carrier protein] + acyl carrier protein + CO2 in the cytosol. 3-oxoacyl-[acyl-carrier-protein] synthase (n-C12:0) (EC 2.3.1.86), encoded by ((g.210314.CDS.2990) and (g.210314.CDS.2066 or g.210314.CDS.1878)) or ((g.210314.CDS.3984)).
- 3-Oxododecanoyl-[acyl-carrier protein] + H+ + NADPH <-> (R)-3-Hydroxydodecanoyl-[acyl-carrier protein] + NADP+ in the cytosol. 3-oxoacyl-[acyl-carrier-protein] reductase (n-C12:0) (EC 1.1.1.100, 2.3.1.-, 2.3.1.85), encoded by g.210314.CDS.252 or g.210314.CDS.494 or g.210314.CDS.2852 or g.210314.CDS.784.
- (R)-3-Hydroxydodecanoyl-[acyl-carrier protein] -> H2O + trans-Dodec-2-enoyl-[acyl-carrier protein] in the cytosol. 3-hydroxyacyl-[acyl-carrier-protein] dehydratase (n-C12:0) (EC 2.3.1.-, 2.3.1.85, 2.3.1.86), encoded by ((g.210314.CDS.3106)) or ((g.210314.CDS.3423)) or ((g.210314.CDS.3106)).
- H+ + NADH + trans-Dodec-2-enoyl-[acyl-carrier protein] -> Dodecanoyl-ACP (n-C12:0ACP) + NAD+ in the cytosol. enoyl-[acyl-carrier-protein] reductase (NADH) (n-C12:0) (EC 2.3.1.-), no gene assigned.

Genes: g.210314.CDS.3106, g.210314.CDS.3423, g.210314.CDS.784, g.210314.CDS.2852, g.210314.CDS.252, g.210314.CDS.494, g.210314.CDS.2066, g.210314.CDS.1878, g.210314.CDS.2990, g.210314.CDS.3984, g.210314.CDS.631, g.210314.CDS.688, g.210314.CDS.4767, g.210314.CDS.289, g.210314.CDS.2817, g.210314.CDS.1928